553184.4 (emmamglass/ProbioticsAndWomensHealth): Histidine metabolism
Organism: Lancefieldella rimae ATCC 49626
4 reactions and 3 genes.
The model file names no subsystems; reactions are grouped by the subsystem or pathway that their identifiers have in BiGG, VMH, KEGG or MetaCyc, so a group may be only a fragment of its pathway.
Identifiers like vff:VITFI_CDS0187 are KEGG genes, often of other species, which seem to stand in for this genome's matching genes.

- Phosphoribosyl-ATP + H2O => Phosphoribosyl-AMP + PPi + 2 H+ in the cytosol. Phosphoribosyl-Atp Pyrophosphatase (EC 3.6.1.31), encoded by vff:VITFI_CDS0187.
- H2O + Phosphoribosyl-AMP <=> phosphoribosylformiminoaicar-phosphate in the cytosol. 1-(5-phospho-D-ribosyl)-AMP 1,6-hydrolase (EC 3.5.4.19), encoded by vff:VITFI_CDS0187.
- 5-Formiminotetrahydrofolate + L-Glutamate <=> N-Formimino-L-glutamate + Tetrahydrofolate in the cytosol. 5-Formiminotetrahydrofolate:L-glutamate N-formiminotransferase (EC 2.1.2.5), encoded by dun:FDZ78_09680.
- L-histidinol-phosphate + H2O => L-Histidinol + Phosphate in the cytosol. HISTIDPHOS-RXN (EC 3.1.3.15), encoded by plut:EI981_05815.